blankName (saracardoso/Metabolic_Models): genome-scale metabolic model of Homo sapiens
File SMC08_SMC08-T_Naive CD4 Tcells.xml.gz in the GitHub repository saracardoso/Metabolic_Models.

The model has 11894 reactions, 7131 metabolites and 3052 genes. Metabolites by compartment: cytosol 2708, extracellular 1599, mitochondria 817, endoplasmic reticulum 783, peroxisome 422, lysosome 395, Golgi apparatus 286, nucleus 120, inner mitochondria 1.

Subsystems (reactions, genes):
- Transport reactions: 4034, 586
- Exchange/demand reactions: 1497, 0
- Drug metabolism: 572, 55
- Fatty acid oxidation: 455, 65
- Peptide metabolism: 242, 0
- Bile acid biosynthesis: 230, 97
- Formation and hydrolysis of cholesterol esters: 173, 4
- Leukotriene metabolism: 169, 205
- Carnitine shuttle (endoplasmic reticular): 131, 7
- Xenobiotics metabolism: 122, 98
- Sphingolipid metabolism: 120, 134
- Nucleotide metabolism: 118, 159
- Arachidonic acid metabolism: 118, 107
- Carnitine shuttle (mitochondrial): 112, 8
- Phenylalanine, tyrosine and tryptophan biosynthesis: 106, 109
- Purine metabolism: 104, 138
- Glycerophospholipid metabolism: 94, 109
- Inositol phosphate metabolism: 87, 108
- N-glycan metabolism: 84, 69
- Keratan sulfate degradation: 76, 13
- Omega-3 fatty acid metabolism: 75, 53
- Glycerolipid metabolism: 74, 66
- Pyrimidine metabolism: 73, 75
- Steroid metabolism: 73, 92
- Fatty acid activation (cytosolic): 67, 17
- Arginine and proline metabolism: 65, 53
- Glycine, serine and threonine metabolism: 63, 50
- Retinol metabolism: 63, 99
- Fatty acid biosynthesis: 62, 22
- Acyl-CoA hydrolysis: 62, 8
- Estrogen metabolism: 62, 71
- Folate metabolism: 62, 18
- Prostaglandin biosynthesis: 61, 39
- Beta oxidation of even-chain fatty acids (mitochondrial): 59, 13
- Keratan sulfate biosynthesis: 59, 22
- Cholesterol metabolism: 57, 31
- Carnitine shuttle (cytosolic): 56, 3
- Fatty acid activation (endoplasmic reticular): 55, 11
- Tyrosine metabolism: 53, 40
- Miscellaneous: 53, 68
- Valine, leucine, and isoleucine metabolism: 52, 48
- Beta oxidation of even-chain fatty acids (peroxisomal): 50, 9
- Blood group biosynthesis: 49, 16
- Tricarboxylic acid cycle and glyoxylate/dicarboxylate metabolism: 47, 53
- Chondroitin / heparan sulfate biosynthesis: 45, 44
- Vitamin E metabolism: 45, 55
- Chondroitin sulfate degradation: 44, 17
- Glycolysis / Gluconeogenesis: 40, 81
- Cysteine and methionine metabolism: 40, 39
- Glycosphingolipid biosynthesis-lacto and neolacto series: 40, 25
- Omega-6 fatty acid metabolism: 39, 38
- Starch and sucrose metabolism: 38, 31
- Beta oxidation of unsaturated fatty acids (n-9) (peroxisomal): 38, 9
- Beta oxidation of odd-chain fatty acids (mitochondrial): 38, 12
- Alanine, aspartate and glutamate metabolism: 37, 37
- Lysine metabolism: 37, 46
- Protein degradation: 35, 21
- Pyruvate metabolism: 33, 47
- Bile acid recycling: 33, 16
- Amino sugar and nucleotide sugar metabolism: 32, 31
- Fatty acid biosynthesis (unsaturated): 32, 15
- Glycosphingolipid biosynthesis-ganglio series: 32, 24
- Nicotinate and nicotinamide metabolism: 32, 48
- Fatty acid biosynthesis (even-chain): 30, 6
- Eicosanoid metabolism: 30, 32
- Heparan sulfate degradation: 30, 13
- Pentose phosphate pathway: 29, 29
- Fatty acid biosynthesis (odd-chain): 29, 1
- Linoleate metabolism: 29, 61
- Androgen metabolism: 29, 23
- Glycosylphosphatidylinositol (GPI)-anchor biosynthesis: 29, 25
- Vitamin D metabolism: 28, 10
- Cholesterol biosynthesis 1 (Bloch pathway): 27, 21
- Biopterin metabolism: 27, 12
- Pool reactions: 25, 19
- Protein assembly: 24, 13
- Beta oxidation of poly-unsaturated fatty acids (mitochondrial): 22, 11
- Galactose metabolism: 21, 29
- Propanoate metabolism: 21, 45
- Acylglycerides metabolism: 21, 39
- Beta oxidation of phytanic acid (peroxisomal): 21, 24
- Beta oxidation of unsaturated fatty acids (n-9) (mitochondrial): 21, 14
- Glycosphingolipid metabolism: 21, 78
- Isolated: 21, 474
- Aminoacyl-tRNA biosynthesis: 20, 20
- Fatty acid elongation (even-chain): 20, 15
- O-glycan metabolism: 19, 33
- Beta oxidation of di-unsaturated fatty acids (n-6) (peroxisomal): 19, 11
- Beta oxidation of di-unsaturated fatty acids (n-6) (mitochondrial): 19, 16
- Pantothenate and CoA biosynthesis: 19, 15
- Porphyrin metabolism: 18, 18
- Fructose and mannose metabolism: 17, 27
- Glutathione metabolism: 17, 33
- Beta oxidation of unsaturated fatty acids (n-7) (mitochondrial): 17, 14
- Cholesterol biosynthesis 3 (Kandustch-Russell pathway): 16, 9
- Pentose and glucuronate interconversions: 15, 13
- Histidine metabolism: 15, 45
- Tryptophan metabolism: 14, 19
- Biotin metabolism: 14, 4
- Beta-alanine metabolism: 13, 19
- Beta oxidation of branched-chain fatty acids (mitochondrial): 13, 10
- Serotonin and melatonin biosynthesis: 13, 29
- Metabolism of other amino acids: 12, 9
- Fatty acid elongation (odd-chain): 12, 15
- Fatty acid desaturation (even-chain): 12, 6
- Dietary fiber binding: 12, 0
- Glucocorticoid biosynthesis: 11, 8
- Ascorbate and aldarate metabolism: 11, 8
- Vitamin B6 metabolism: 11, 8
- Oxidative phosphorylation: 10, 100
- ROS detoxification: 10, 4
- Terpenoid backbone biosynthesis: 10, 8
- Glycosphingolipid biosynthesis-globo series: 10, 13
- Ubiquinone synthesis: 10, 3
- Artificial reactions: 9, 0
- Protein modification: 8, 205
- Sulfur metabolism: 8, 7
- C5-branched dibasic acid metabolism: 8, 3
- Carnitine shuttle (peroxisomal): 8, 7
- Beta oxidation of unsaturated fatty acids (n-7) (peroxisomal): 8, 9
- Ether lipid metabolism: 8, 40
- Phosphatidylinositol phosphate metabolism: 8, 9
- Butanoate metabolism: 7, 18
- Riboflavin metabolism: 6, 13
- Thiamine metabolism: 6, 3
- Vitamin A metabolism: 6, 7
- Phenylalanine metabolism: 6, 3
- Cholesterol biosynthesis 2: 4, 3
- Heme synthesis: 4, 2
- Vitamin B12 metabolism: 3, 2
- Heme degradation: 3, 3
- CoA synthesis: 3, 1
- Fatty acid desaturation (odd-chain): 2, 2
- Urea cycle: 2, 1
- Hippurate metabolism: 2, 0
- Lipoic acid metabolism: 1, 1
- Beta oxidation of odd-chain fatty acids (peroxisomal): 1, 0
- Vitamin C metabolism: 1, 0
- Vitamin B2 metabolism: 1, 1
- CoA catabolism: 1, 0

Biomass reaction Protein pool for biomass reaction: 0.0721 glycyl-tRNA(gly) + 0.0801 L-alanyl-tRNA(ala) + 0.0512 L-arginyl-tRNA(arg) + 0.0375 L-asparaginyl-tRNA(asn) + 0.0556 L-aspartyl-tRNA(asp) + 0.0183 L-cysteinyl-tRNA(cys) + 0.0428 L-glutaminyl-tRNA(gln) + 0.0783 L-glutamyl-tRNA(glu) + 0.0228 L-histidyl-tRNA(his) + 0.0442 L-isoleucyl-tRNA(ile) + 0.0911 L-leucyl-tRNA(leu) + 0.0719 L-lysyl-tRNA(lys) + 0.0222 L-methionyl-tRNA(met) + 0.0368 L-phenylalanyl-tRNA(phe) + 0.051 L-prolyl-tRNA(pro) + 0.0661 L-seryl-tRNA(ser) + 0.0535 L-threonyl-tRNA(thr) + 0.0098 L-tryptophanyl-tRNA(trp) + 0.0281 L-tyrosyl-tRNA(tyr) + 0.0667 L-valyl-tRNA(val) => 0.0801 tRNA(ala) + 0.0512 tRNA(arg) + 0.0375 tRNA(asn) + 0.0556 tRNA(asp) + 0.0183 tRNA(cys) + 0.0428 tRNA(gln) + 0.0783 tRNA(glu) + 0.0721 tRNA(gly) + 0.0228 tRNA(his) + 0.0442 tRNA(ile) + 0.0911 tRNA(leu) + 0.0719 tRNA(lys) + 0.0222 tRNA(met) + 0.0368 tRNA(phe) + 0.051 tRNA(pro) + 0.0661 tRNA(ser) + 0.0535 tRNA(thr) + 0.0098 tRNA(trp) + 0.0281 tRNA(tyr) + 0.0667 tRNA(val) + protein pool biomass

Biomass reaction Lipid pool for biomass reaction: 0.1155 cholesterol + 0.0115 cholesterol-ester pool + 0.0205 CL pool + 0.5029 PC-LD pool + 0.1905 PE-LD pool + 0.0692 PI pool + 0.019 PS-LD pool + 0.0613 SM pool + 0.0096 PG-CL pool => lipid pool biomass